ShewyModel (benbowen/shewymodelfitness): SUBSYSTEM: Anaplerotic reactions
Organism: Shewanella oneidensis MR-1
5 reactions and 7 genes.

1. Isocitrate lyase, EC 4.1.3.1
   Isocitrate → Glyoxylate + Succinate  (C)
   Genes: GENE_ASSOCIATION: (SO1484)

2. malate synthase, EC 2.3.3.9
   Acetyl-CoA + Glyoxylate + H2O → CoA + H+ + L-Malate  (C)
   Genes: GENE_ASSOCIATION: (SO1483)

3. malic enzyme (NADP), EC 1.1.1.40
   L-Malate + NADP+ → CO2 + NADPH + Pyruvate  (C)
   Genes: GENE_ASSOCIATION: (SO4118) or (SO3855)

4. phosphoenolpyruvate carboxylase, EC 4.1.1.31
   CO2 + H2O + Phosphoenolpyruvate → H+ + Oxaloacetate + Phosphate  (C)
   Genes: GENE_ASSOCIATION: (SO0274)

5. phosphoenolpyruvate carboxykinase, EC 4.1.1.49
   ATP + Oxaloacetate → ADP + CO2 + Phosphoenolpyruvate  (C)
   Genes: GENE_ASSOCIATION: (SO0162)

Genes: GENE_ASSOCIATION:, SO1484, SO1483, SO4118, SO3855, SO0274, SO0162